AGORA2 Bifidobacterium longum infantis ATCC 15697: Tryptophan metabolism
Organism: Bifidobacterium longum infantis ATCC 15697
8 reactions and 10 genes.

- chorismate + L-glutamine => anthranilate + L-glutamate + H+ + Pyruvate in the cytosol. anthranilate synthase (EC 4.1.3.27), encoded by 391904.8.1086_1.peg or 391904.8.76_2.peg. MetaNetX MNXR32743.
- anthranilate + 5-Phospho-alpha-D-ribose 1-diphosphate => Diphosphate + N-(5-Phospho-D-ribosyl)anthranilate in the cytosol. anthranilate phosphoribosyltransferase (EC 2.4.2.18), encoded by 391904.8.981_5.peg. MetaNetX MNXR68365.
- N-(5-Phospho-D-ribosyl)anthranilate <=> 1-(2-Carboxyphenylamino)-1-deoxy-D-ribulose 5-phosphate in the cytosol. phosphoribosylanthranilate isomerase (EC 5.3.1.24), encoded by 391904.8.851_7.peg. MetaNetX MNXR4422.
- 1-(2-Carboxyphenylamino)-1-deoxy-D-ribulose 5-phosphate + H+ => C-(3-Indolyl)-glycerol 3-phosphate + CO2 + H2O in the cytosol. indole-3-glycerol-phosphate synthase (EC 4.1.1.48), encoded by 391904.8.1424_9_11.peg. MetaNetX MNXR3091.
- C-(3-Indolyl)-glycerol 3-phosphate + L-serine => Glyceraldehyde 3-phosphate + H2O + L-tryptophan in the cytosol. tryptophan synthase (indoleglycerol phosphate) (EC 4.2.1.20), encoded by 391904.8.1423_10.peg or 391904.8.1424_9_11.peg. MetaNetX MNXR7565.
- C-(3-Indolyl)-glycerol 3-phosphate => Glyceraldehyde 3-phosphate + Indole in the cytosol. tryptophan synthase (indoleglycerol phosphate) (EC 4.1.2.8, 4.2.1.20), encoded by 391904.5.peg.1381 and 391904.5.peg.1382.
- Indole + L-serine => H2O + L-tryptophan in the cytosol. tryptophan synthase (indole) (EC 4.2.1.122, 4.2.1.20), encoded by 391904.5.peg.1381 and 391904.5.peg.1382.
- chorismate + Ammonium => anthranilate + H2O + H+ + Pyruvate in the cytosol. anthranilate synthase 2 (EC 4.1.3.27), encoded by 391904.5.peg.1060 and 391904.5.peg.73. MetaNetX MNXR81688.